NP_bin_56_pep (JianfengLiu1/Biohydrogen_GEMs_iMeta): Inorganic Ion Transport and Metabolism
Organism: an organism or community that the file does not name
20 reactions and 4 genes.
The model file names no subsystems; reactions are grouped by the subsystem or pathway that their identifiers have in BiGG, VMH, KEGG or MetaCyc, so a group may be only a fragment of its pathway.

reaction | equation | compartment | EC | gene rule | PMID
CPGNexs: Coprogen Fe-loading reaction (spontaneaous) | Coprogen unloaded (no Fe(III)) + Iron (Fe3+) → Coprogen | extracellular space | - | none (spontaneous) | -
CU2abcpp: Copper (Cu+2) ABC transporter (periplasm) | ATP [cytosol] + Copper [cytosol] + H2O [cytosol] → ADP [cytosol] + Copper [periplasm] + H+ [cytosol] + Phosphate [cytosol] | several | 3.6.3.4 | NP_bin_56_GM001341 | -
DHBSZ3FEexs: 23dhbsz3 Fe III sequestration | 2-3-dihydroxybenzoylserine trimer + Iron (Fe3+) → 2-3-dihydroxybenzoylserine trimer-Fe-III | extracellular space | - | none (spontaneous) | -
FE2abcpp: Iron (II) transport via ABC system (periplasm) | ATP [cytosol] + Fe2+ [periplasm] + H2O [cytosol] → ADP [cytosol] + Fe2+ [cytosol] + H+ [cytosol] + Phosphate [cytosol] | several | - | NP_bin_56_GM001336 | -
FE3DCITexs: Dicitrate Fe(III) binding (spontaneous) | 2 Citrate + Iron (Fe3+) → Fe(III)dicitrate | extracellular space | - | none (spontaneous) | -
FE3HOXexs: Fe(III) hydroxamate Fe-loading reaction (spontaneaous) | Iron (Fe3+) + Fe(III)hydoxamate, unloaded → Fe(III)hydroxamate | extracellular space | - | none (spontaneous) | -
FEENTERexs: Enterobactin Fe(III) binding (spontaneous) | Enterochelin + Iron (Fe3+) → Fe-enterobactin | extracellular space | - | none (spontaneous) | -
FEOXAMexs: Ferroxamine Fe3-loading reaction (spontaneous) | Iron (Fe3+) + Ferroxamine minus Fe(3) → Generic ferrioxamine-Fe-III | extracellular space | - | none (spontaneous) | -
H2SO: Hydrogen sulfide oxidation | Hydrogen sulfide + 2 O2 → 2 H+ + Sulfate | cytosol | - | none (spontaneous) | -
N2Otpp: Nitrious oxide transport (diffusion) | Nitrous oxide [periplasm] ⇌ Nitrous oxide [cytosol] | several | - | none (spontaneous) | -
NH4tpp: Ammonia reversible transport (periplasm) | Ammonium [periplasm] ⇌ Ammonium [cytosol] | several | - | none (spontaneous) | -
NOtpp: NO transport (diffusion) | Nitric oxide [periplasm] ⇌ Nitric oxide [cytosol] | several | - | none (spontaneous) | -
O2tpp: O2 transport via diffusion (periplasm) | O2 [periplasm] ⇌ O2 [cytosol] | several | - | none (spontaneous) | -
SALCHS2FEexs: Salmochelin s2 Fe III sequestration | Iron (Fe3+) + Salmochelin-S2 → Salmochelin-S2-Fe-III | extracellular space | - | none (spontaneous) | -
SALCHS4FEexs: Salmochelin S4 Fe III binding spontaneous | Iron (Fe3+) + Salmochelin-S4 → Salmochelin-S4-Fe-III | extracellular space | - | none (spontaneous) | -
ZNabcpp: Zinc (Zn+2) transport via ABC system (periplasm) | ATP [cytosol] + H2O [cytosol] + Zinc [periplasm] → ADP [cytosol] + H+ [cytosol] + Phosphate [cytosol] + Zinc [cytosol] | several | 3.6.3.5 | NP_bin_56_GM000897 and NP_bin_56_GM000898 | -
MN2t3pp: Manganese (Mn+2) transport out via proton antiport (periplasm) | H+ [periplasm] + Manganese [cytosol] → H+ [cytosol] + Manganese [periplasm] | several | - | - | -
MNabc_1: Manganese Mn2 transport via ABC system periplasm | ATP [cytosol] + H2O [cytosol] + Manganese [periplasm] → ADP [cytosol] + H+ [cytosol] + Manganese [cytosol] + Phosphate [cytosol] | several | 3.6.3.35 | NP_bin_56_GM000898 or NP_bin_56_GM001336 or (NP_bin_56_GM000897 and NP_bin_56_GM000898) | -
Boundary reactions, extracellular space, both ways: Selenite; Selenate.

Genes: NP_bin_56_GM001341, NP_bin_56_GM001336, NP_bin_56_GM000898, NP_bin_56_GM000897